A KEGG organism pathway
Organism: Geobacter sp. SVR (Prokaryotes > Bacteria > Thermodesulfobacteriota > Geobacter)
Projected from a reference pathway through KEGG orthologs, so not all of it need apply to this organism.

## Reactions
  L-Glutamate => L-Glutamyl 5-phosphate. ATP + L-Glutamate <=> ADP + L-Glutamyl 5-phosphate (R00239, EC 2.7.2.11). Catalysed by glutamate 5-kinase: proB (GSVR_08980).
  L-Glutamyl 5-phosphate => L-Glutamate 5-semialdehyde. L-Glutamate 5-semialdehyde + Orthophosphate + NADP+ <=> L-Glutamyl 5-phosphate + NADPH + H+ (R03313, EC 1.2.1.41). Catalysed by glutamate-5-semialdehyde dehydrogenase: proA (GSVR_40390).

This pathway is Carbapenem biosynthesis - Geobacter sp. SVR.
KEGG pathway gev00332
Class: Metabolism > Biosynthesis of other secondary metabolites

Carbapenems are broad-spectrum beta-lactam antibiotics, which are often considered as the antibiotics of last resort. A naturally occurring carbapenem, thienamycin, was first discovered in Streptomyces cattleya. This diagram shows how a simple carbapenem, carbapenem-3-carboxylate, is synthesized from malonyl-CoA and pyrroline-5-carboxylate. For structurally complex carbapenems, such as thienamycin, olivanic acid, epi-thienamycin and carbapenems of the OA-6129 group, uncertainty remains about the mechanism and timing for the inversion of the C-5 carbapenam bridgehead, the desaturation of the C-2/C-3 bond and the attachment of the C-2 and C-6 side chains.
